Transport in an organism or community that the file does not name
Subsystem of TequiWA (maureencarey/paradigm), a genome-scale metabolic model of an organism or community that the file does not name. It holds 90 reactions and 30 genes.
The model file names no subsystems; reactions are grouped by the subsystem or pathway that their identifiers have in BiGG, VMH, KEGG or MetaCyc, so a group may be only a fragment of its pathway.

- H+ [extracellular space] + Myo-Inositol [extracellular space] → H+ [cytosol] + Myo-Inositol [cytosol]. Inositol transport in via proton symport, encoded by BEWA_043960-t26_1-p1.
- ATP [cytosol] + H2O [cytosol] + Molybdate [extracellular space] → ADP [cytosol] + H+ [cytosol] + Molybdate [cytosol] + Phosphate [cytosol]. Molybdate transport via ABC system (EC 3.6.3.29), encoded by BEWA_011120-t26_1-p1.
- D-Galactose [extracellular space] + H+ [extracellular space] → D-Galactose [cytosol] + H+ [cytosol]. D galactose transport in via proton symport, encoded by BEWA_048520-t26_1-p1.
- ATP [cytosol] + Iron (Fe3+) [extracellular space] + H2O [cytosol] → ADP [cytosol] + Iron (Fe3+) [cytosol] + H+ [cytosol] + Phosphate [cytosol]. Iron (III) transport via ABC system (EC 3.6.3.30), encoded by BEWA_011120-t26_1-p1 or BEWA_021290-t26_1-p1 or BEWA_026070-t26_1-p1.
- ATP [cytosol] + H2O [cytosol] + Potassium [extracellular space] + Sodium [cytosol] → ADP [cytosol] + H+ [cytosol] + Potassium [cytosol] + Sodium [extracellular space] + Phosphate [cytosol]. Na+/K+ Exchanging ATPase (EC 3.6.3.9), encoded by BEWA_022830-t26_1-p1.
- ATP [cytosol] + H2O [cytosol] + Myo-Inositol [extracellular space] → ADP [cytosol] + H+ [cytosol] + Myo-Inositol [cytosol] + Phosphate [cytosol]. Inositol transport in via ABC transport, encoded by BEWA_011120-t26_1-p1.
- ATP [cytosol] + Calcium [cytosol] + H2O [cytosol] → ADP [cytosol] + Calcium [extracellular space] + H+ [cytosol] + Phosphate [cytosol]. Calcium efflux  via ABC system (EC 3.6.3.8), encoded by BEWA_022830-t26_1-p1.
- ATP [cytosol] + Cob II alamin C62H88CoN13O14P [extracellular space] + H2O [cytosol] → ADP [cytosol] + Cob II alamin C62H88CoN13O14P [cytosol] + H+ [cytosol] + Phosphate [cytosol]. Cobalamin uptake in via ABC transport, encoded by BEWA_041450-t26_1-p1.
- ATP [cytosol] + H2O [cytosol] + Zinc [extracellular space] → ADP [cytosol] + H+ [cytosol] + Phosphate [cytosol] + Zinc [cytosol]. Zinc transport via ABC system (EC 3.6.3.5), encoded by BEWA_011120-t26_1-p1 or BEWA_041450-t26_1-p1.
- ATP [cytosol] + 2 Citrate [extracellular space] + Iron (Fe3+) [extracellular space] + H2O [cytosol] → ADP [cytosol] + 2 Citrate [cytosol] + Iron (Fe3+) [cytosol] + H+ [cytosol] + Phosphate [cytosol]. Iron  III  dicitrate transport via ABC system, encoded by BEWA_011120-t26_1-p1.
- ATP [cytosol] + Fe2+ [extracellular space] + H2O [cytosol] → ADP [cytosol] + Fe2+ [cytosol] + H+ [cytosol] + Phosphate [cytosol]. Iron (II) transport via ABC system, encoded by BEWA_026070-t26_1-p1 or BEWA_031870-t26_1-p1.
- ATP [cytosol] + H2O [cytosol] + Magnesium [extracellular space] → ADP [cytosol] + H+ [cytosol] + Magnesium [cytosol] + Phosphate [cytosol]. Magnesium transport via ABC system (EC 3.6.3.2), encoded by BEWA_037450-t26_1-p1.
- ATP [cytosol] + H2O [cytosol] + Manganese [extracellular space] → ADP [cytosol] + H+ [cytosol] + Manganese [cytosol] + Phosphate [cytosol]. Manganese transport via ABC system (EC 3.6.3.35), encoded by BEWA_011120-t26_1-p1 or BEWA_041450-t26_1-p1.
- ATP [cytosol] + H2O [cytosol] + Lactose [extracellular space] → ADP [cytosol] + H+ [cytosol] + Lactose [cytosol] + Phosphate [cytosol]. Lactose transport via ABC system (import), encoded by BEWA_041450-t26_1-p1.
- ATP [cytosol] + H2O [cytosol] + H+ [cytosol] → ADP [cytosol] + 2 H+ [extracellular space] + Phosphate [cytosol]. H+-exporting ATPase (EC 3.6.3.6), encoded by (BEWA_008740-t26_1-p1 and BEWA_032720-t26_1-p1 and BEWA_041100-t26_1-p1) or (BEWA_030590-t26_1-p1 and BEWA_032720-t26_1-p1 and BEWA_054450-t26_1-p1) or BEWA_040990-t26_1-p1.
- ATP [cytosol] + L-Cysteine [extracellular space] + H2O [cytosol] → ADP [cytosol] + L-Cysteine [cytosol] + H+ [cytosol] + Phosphate [cytosol]. L-cysteine transport via ABC system (EC 3.6.3.21), no gene assigned.
- ATP [cytosol] + H2O [cytosol] + Methanesulfonate [extracellular space] → ADP [cytosol] + H+ [cytosol] + Methanesulfonate [cytosol] + Phosphate [cytosol]. Methanesulfonate transport via ABC system, no gene assigned.
- ADP [cytosol] + 3 H+ [extracellular space] + Phosphate [cytosol] → ATP [cytosol] + H2O [cytosol] + 2 H+ [cytosol]. ATP synthase three protons for one ATP, no gene assigned.
- L-Arabinose [extracellular space] + ATP [cytosol] + H2O [cytosol] → ADP [cytosol] + L-Arabinose [cytosol] + H+ [cytosol] + Phosphate [cytosol]. L-arabinose transport via ABC system (EC 3.6.3.17), no gene assigned.
- ATP [cytosol] + H2O [cytosol] + Nickel [extracellular space] → ADP [cytosol] + H+ [cytosol] + Nickel [cytosol] + Phosphate [cytosol]. Nickel transport via ABC system (EC 3.6.3.24), no gene assigned.
- H2O [cytosol] + Diphosphate [cytosol] → H+ [extracellular space] + 2 Phosphate [cytosol]. Pyrophosphate energized proton pump (EC 3.6.1.1), no gene assigned.
- ATP [cytosol] + H2O [cytosol] + Taurine C2H7NO3S [extracellular space] → ADP [cytosol] + H+ [cytosol] + Phosphate [cytosol] + Taurine C2H7NO3S [cytosol]. Taurine transport via ABC system (EC 3.6.3.36), no gene assigned.
- ATP [cytosol] + D-Glucose [extracellular space] + H2O [cytosol] → ADP [cytosol] + D-Glucose [cytosol] + H+ [cytosol] + Phosphate [cytosol]. D-glucose transport via ABC system (EC 3.6.3.17), no gene assigned.
- 3 Sodium [extracellular space] + Phosphate [extracellular space] → 3 Sodium [cytosol] + Phosphate [cytosol]. Phosphate transport in/out via three Na+ symporter, no gene assigned.
- ATP [cytosol] + H2O [cytosol] + Protoheme C34H30FeN4O4 [extracellular space] → ADP [cytosol] + H+ [cytosol] + Protoheme C34H30FeN4O4 [cytosol] + Phosphate [cytosol]. Heme transport via ABC system (EC 3.6.3.41), no gene assigned.
- 2 Ferrocytochrome c6 [extracellular space] + 4 H+ [cytosol] + 0.5 O2 [extracellular space] → 2 Ferricytochrome c6 [extracellular space] + H2O [extracellular space] + 2 H+ [extracellular space]. Cytochrome c oxidase, synechocystis (2 protons), encoded by BEWA_044680-t26_1-p1.
- ATP [cytosol] + Cu+ [cytosol] + H2O [cytosol] → ADP [cytosol] + Cu+ [extracellular space] + H+ [cytosol] + Phosphate [cytosol]. Copper (Cu +1) ABC transporter (periplasm), encoded by BEWA_014370-t26_1-p1 or BEWA_026840-t26_1-p1.
- ATP [cytosol] + H2O [cytosol] + Cold adapted KDO(2)-lipid (A) [cytosol] → ADP [cytosol] + H+ [cytosol] + Cold adapted KDO(2)-lipid (A) [extracellular space] + Phosphate [cytosol]. Lipid (cold) A transport via ABC system (periplasm), encoded by BEWA_021950-t26_1-p1 or BEWA_032030-t26_1-p1 or BEWA_035250-t26_1-p1.
- ATP [cytosol] + H2O [cytosol] + KDO(2)-lipid (A) [cytosol] → ADP [cytosol] + H+ [cytosol] + KDO(2)-lipid (A) [extracellular space] + Phosphate [cytosol]. Lipid A transport via ABC system (periplasm), encoded by BEWA_021950-t26_1-p1 or BEWA_032030-t26_1-p1 or BEWA_035250-t26_1-p1.
- ATP [cytosol] + Core oligosaccharide lipid A [cytosol] + H2O [cytosol] → ADP [cytosol] + Core oligosaccharide lipid A [extracellular space] + H+ [cytosol] + Phosphate [cytosol]. Core oligosaccharide lipid A transport via ABC system (periplasm), encoded by BEWA_021950-t26_1-p1 or BEWA_032030-t26_1-p1 or BEWA_035250-t26_1-p1.
- D-Allose [extracellular space] + ATP [cytosol] + H2O [cytosol] → ADP [cytosol] + D-Allose [cytosol] + H+ [cytosol] + Phosphate [cytosol]. D-allose transport via ABC system (periplasm), encoded by BEWA_011120-t26_1-p1.
- 2 Ferricytochrome c [cytosol] + 2 H+ [cytosol] + Ubiquinol-8 [cytosol] → 2 Ferrocytochrome c C42H53FeN8O6S2 [cytosol] + 2 H+ [extracellular space] + Ubiquinone-8 [cytosol]. CYO1 KT, encoded by BEWA_011660-t26_1-p1 and BEWA_044670-t26_1-p1.
- ATP [cytosol] + H2O [cytosol] + 1,2-ditetradec-7-enoyl-sn-glycerol 3-phosphate [cytosol] → ADP [cytosol] + H+ [cytosol] + 1,2-ditetradec-7-enoyl-sn-glycerol 3-phosphate [extracellular space] + Phosphate [cytosol]. Phosphatidate transport via ABC system (n-C14:1, periplasm), encoded by BEWA_021950-t26_1-p1 or BEWA_032030-t26_1-p1 or BEWA_035250-t26_1-p1.
- ATP [cytosol] + H2O [cytosol] + Isethionic acid [extracellular space] → ADP [cytosol] + H+ [cytosol] + Isethionic acid [cytosol] + Phosphate [cytosol]. Isethionate transport via ABC system (periplasm), encoded by BEWA_024590-t26_1-p1 or BEWA_041450-t26_1-p1.
- ATP [cytosol] + H2O [cytosol] + Phosphatidylethanolamine (dihexadecanoyl, n-C16:0) [cytosol] → ADP [cytosol] + H+ [cytosol] + Phosphatidylethanolamine (dihexadecanoyl, n-C16:0) [extracellular space] + Phosphate [cytosol]. Phosphatidylethanolamine transport via ABC system (n-C16:0, periplasm), encoded by BEWA_021950-t26_1-p1 or BEWA_032030-t26_1-p1 or BEWA_035250-t26_1-p1.
- ATP [cytosol] + H2O [cytosol] + Phosphatidylethanolamine (dihexadec-9enoyl, n-C16:1) [cytosol] → ADP [cytosol] + H+ [cytosol] + Phosphatidylethanolamine (dihexadec-9enoyl, n-C16:1) [extracellular space] + Phosphate [cytosol]. Phosphatidylethanolamine transport via ABC system (n-C16:1, periplasm), encoded by BEWA_021950-t26_1-p1 or BEWA_032030-t26_1-p1 or BEWA_035250-t26_1-p1.
- 4 H+ [cytosol] + 0.5 O2 [extracellular space] + 2 Plastocyanin(Cu+) [extracellular space] → H2O [extracellular space] + 2 H+ [extracellular space] + 2 Plastocyanin(Cu2+) [extracellular space]. Cytochrome c oxidase, synechocystis (2 protons periplasm), encoded by BEWA_044680-t26_1-p1.
- ATP [cytosol] + H2O [cytosol] + Phosphatidylglycerol (didodecanoyl, n-C12:0) [cytosol] → ADP [cytosol] + H+ [cytosol] + Phosphatidylglycerol (didodecanoyl, n-C12:0) [extracellular space] + Phosphate [cytosol]. Phosphatidylglycerol transport via ABC system (n-C12:0, periplasm), encoded by BEWA_021950-t26_1-p1 or BEWA_032030-t26_1-p1 or BEWA_035250-t26_1-p1.
- ATP [cytosol] + H2O [cytosol] + Phosphatidylglycerol (ditetradecanoyl, n-C14:0) [cytosol] → ADP [cytosol] + H+ [cytosol] + Phosphatidylglycerol (ditetradecanoyl, n-C14:0) [extracellular space] + Phosphate [cytosol]. Phosphatidylglycerol transport via ABC system (n-C14:0, periplasm), encoded by BEWA_021950-t26_1-p1 or BEWA_032030-t26_1-p1 or BEWA_035250-t26_1-p1.
- Chitobiose [extracellular space] + Phosphoenolpyruvate [cytosol] → Chitobiose-6-phosphate [cytosol] + Pyruvate [cytosol]. Chitobiose transport via PTS, encoded by BEWA_031940-t26_1-p1.
- ATP [cytosol] + H2O [cytosol] + Phosphatidylglycerol (dioctadec-11-enoyl, n-C18:1) [cytosol] → ADP [cytosol] + H+ [cytosol] + Phosphatidylglycerol (dioctadec-11-enoyl, n-C18:1) [extracellular space] + Phosphate [cytosol]. Phosphatidylglycerol transport via ABC system (n-C18:1, periplasm), encoded by BEWA_021950-t26_1-p1 or BEWA_032030-t26_1-p1 or BEWA_035250-t26_1-p1.
- ATP [cytosol] + H2O [cytosol] + Phosphatidylglycerophosphate (dihexadec-9-enoyl, n-C16:1) [cytosol] → ADP [cytosol] + H+ [cytosol] + Phosphatidylglycerophosphate (dihexadec-9-enoyl, n-C16:1) [extracellular space] + Phosphate [cytosol]. Phosphatidylglycerophosphate transport via ABC system (n-C16:1, periplasm), encoded by BEWA_021950-t26_1-p1 or BEWA_032030-t26_1-p1 or BEWA_035250-t26_1-p1.
- ATP [cytosol] + H2O [cytosol] + Phosphatidylglycerophosphate (dioctadecanoyl, n-C18:0) [cytosol] → ADP [cytosol] + H+ [cytosol] + Phosphatidylglycerophosphate (dioctadecanoyl, n-C18:0) [extracellular space] + Phosphate [cytosol]. Phosphatidylglycerophosphate transport via ABC system (n-C18:0, periplasm), encoded by BEWA_021950-t26_1-p1 or BEWA_032030-t26_1-p1 or BEWA_035250-t26_1-p1.
- ATP [cytosol] + H2O [cytosol] + KDO(2)-lipid IV(A) [cytosol] → ADP [cytosol] + H+ [cytosol] + KDO(2)-lipid IV(A) [extracellular space] + Phosphate [cytosol]. KDO(2)-lipid IV A transport via ABC system (periplasm), encoded by BEWA_021950-t26_1-p1 or BEWA_032030-t26_1-p1 or BEWA_035250-t26_1-p1.
- ATP [cytosol] + CoA [cytosol] + H+ [extracellular space] + Tetradecanoate (n-C14:0) [extracellular space] → AMP [cytosol] + H+ [cytosol] + Diphosphate [cytosol] + Tetradecanoyl-CoA (n-C14:0CoA) [cytosol]. Fatty-acid-CoA ligase (tetradecanoate transport via vectoral Co-A coupling), encoded by BEWA_002630-t26_1-p1 or BEWA_033550-t26_1-p1.
- ATP [cytosol] + CoA [cytosol] + H+ [extracellular space] + Tetradecenoate (n-C14:1) [extracellular space] → AMP [cytosol] + H+ [cytosol] + Diphosphate [cytosol] + Tetradecenoyl-CoA (n-C14:1CoA) [cytosol]. Fatty-acid-CoA ligase (tetradecenoate transport via vectoral Co-A coupling), encoded by BEWA_002630-t26_1-p1 or BEWA_033550-t26_1-p1.
- ATP [cytosol] + CoA [cytosol] + H+ [extracellular space] + Hexadecanoate (n-C16:0) [extracellular space] → AMP [cytosol] + H+ [cytosol] + Palmitoyl-CoA (n-C16:0CoA) [cytosol] + Diphosphate [cytosol]. Fatty-acid-CoA ligase (hexadecanoate transport via vectoral Co-A coupling), encoded by BEWA_002630-t26_1-p1 or BEWA_033550-t26_1-p1.
- ATP [cytosol] + CoA [cytosol] + H+ [extracellular space] + Octadecenoate (n-C18:1) [extracellular space] → AMP [cytosol] + H+ [cytosol] + Octadecenoyl-CoA (n-C18:1CoA) [cytosol] + Diphosphate [cytosol]. Fatty-acid-CoA ligase (octadecenoate transport via vectoral Co-A coupling), encoded by BEWA_002630-t26_1-p1 or BEWA_033550-t26_1-p1.
- ATP [cytosol] + CoA [cytosol] + H+ [extracellular space] + Hexanoate (n-C6:0) [extracellular space] → AMP [cytosol] + H+ [cytosol] + Hexanoyl-CoA (n-C6:0CoA) [cytosol] + Diphosphate [cytosol]. Fatty-acid-CoA ligase (hexanoate transport via vectoral Co-A coupling), encoded by BEWA_002630-t26_1-p1 or BEWA_033550-t26_1-p1.
- ATP [cytosol] + H2O [cytosol] + Phosphatidylglycerol (ditetradec-7-enoyl, n-C14:1) [cytosol] → ADP [cytosol] + H+ [cytosol] + Phosphatidylglycerol (ditetradec-7-enoyl, n-C14:1) [extracellular space] + Phosphate [cytosol]. Phosphatidylglycerol transport via ABC system (n-C14:1, periplasm), encoded by BEWA_021950-t26_1-p1 or BEWA_032030-t26_1-p1 or BEWA_035250-t26_1-p1.
- ATP [cytosol] + H2O [cytosol] + Phosphatidylglycerol (dioctadecanoyl, n-C18:0) [cytosol] → ADP [cytosol] + H+ [cytosol] + Phosphatidylglycerol (dioctadecanoyl, n-C18:0) [extracellular space] + Phosphate [cytosol]. Phosphatidylglycerol transport via ABC system (n-C18:0, periplasm), encoded by BEWA_021950-t26_1-p1 or BEWA_032030-t26_1-p1 or BEWA_035250-t26_1-p1.
- ATP [cytosol] + H2O [cytosol] + Phosphatidylglycerophosphate (ditetradecanoyl, n-C14:0) [cytosol] → ADP [cytosol] + H+ [cytosol] + Phosphatidylglycerophosphate (ditetradecanoyl, n-C14:0) [extracellular space] + Phosphate [cytosol]. Phosphatidylglycerophosphate transport via ABC system (n-C14:0, periplasm), encoded by BEWA_021950-t26_1-p1 or BEWA_032030-t26_1-p1 or BEWA_035250-t26_1-p1.
- ATP [cytosol] + CoA [cytosol] + Decanoate (n-C10:0) [extracellular space] + H+ [extracellular space] → AMP [cytosol] + Decanoyl-CoA (n-C10:0CoA) [cytosol] + H+ [cytosol] + Diphosphate [cytosol]. Fatty-acid-CoA ligase (decanoate transport via vectoral Co-A coupling), encoded by BEWA_002630-t26_1-p1 or BEWA_033550-t26_1-p1.
- ATP [cytosol] + CoA [cytosol] + H+ [extracellular space] + Hexadecenoate (n-C16:1) [extracellular space] → AMP [cytosol] + H+ [cytosol] + Hexadecenoyl-CoA (n-C16:1CoA) [cytosol] + Diphosphate [cytosol]. Fatty-acid-CoA ligase (hexadecenoate transport via vectoral Co-A coupling), encoded by BEWA_002630-t26_1-p1 or BEWA_033550-t26_1-p1.
- ATP [cytosol] + CoA [cytosol] + H+ [extracellular space] + Octadecanoate (n-C18:0) [extracellular space] → AMP [cytosol] + H+ [cytosol] + Diphosphate [cytosol] + Stearoyl-CoA (n-C18:0CoA) [cytosol]. Fatty-acid-CoA ligase (octadecanoate transport via vectoral Co-A coupling), encoded by BEWA_002630-t26_1-p1 or BEWA_033550-t26_1-p1.
- ATP [cytosol] + Ethanesulfonate [extracellular space] + H2O [cytosol] → ADP [cytosol] + Ethanesulfonate [cytosol] + H+ [cytosol] + Phosphate [cytosol]. Ethanesulfonate transport via ABC system (periplasm), encoded by BEWA_041450-t26_1-p1.
- Iron (Fe3+) [extracellular space] + GTP [cytosol] + H2O [cytosol] → Iron (Fe3+) [cytosol] + GDP [cytosol] + H+ [cytosol] + Phosphate [cytosol]. Iron (III) transport via ABC system (GTP) (periplasm), encoded by BEWA_051940-t26_1-p1.
- ATP [cytosol] + CoA [cytosol] + Dodecanoate (n-C12:0) [extracellular space] + H+ [extracellular space] → AMP [cytosol] + Dodecanoyl-CoA (n-C12:0CoA) [cytosol] + H+ [cytosol] + Diphosphate [cytosol]. Fatty-acid-CoA ligase (dodecanoate transport via vectoral Co-A coupling), encoded by BEWA_002630-t26_1-p1 or BEWA_033550-t26_1-p1.
- ATP [cytosol] + CoA [cytosol] + H+ [extracellular space] + Octanoate (n-C8:0) [extracellular space] → AMP [cytosol] + H+ [cytosol] + Octanoyl-CoA (n-C8:0CoA) [cytosol] + Diphosphate [cytosol]. Fatty-acid-CoA ligase (octanoate transport via vectoral Co-A coupling), encoded by BEWA_002630-t26_1-p1 or BEWA_033550-t26_1-p1.
- ATP [cytosol] + H2O [cytosol] + Heptosyl-glucosyl-heptosyl-heptosyl-kdo2-lipidA [cytosol] → ADP [cytosol] + H+ [cytosol] + Heptosyl-glucosyl-heptosyl-heptosyl-kdo2-lipidA [extracellular space] + Phosphate [cytosol]. Geobacter metallireucens modelified lipid A transport via ABC system (periplasm), encoded by BEWA_021950-t26_1-p1.
- ATP [cytosol] + H2O [cytosol] + Heptosyl-glucosyl-heptosyl-heptosyl-kdo2-lipidA (glucosediamine) [cytosol] → ADP [cytosol] + H+ [cytosol] + Heptosyl-glucosyl-heptosyl-heptosyl-kdo2-lipidA (glucosediamine) [extracellular space] + Phosphate [cytosol]. Geobacter metallireucens modelified lipid A transport via ABC system (periplasm), encoded by BEWA_021950-t26_1-p1.
- ATP [cytosol] + H2O [cytosol] + 1,2-ditetradecanoyl-sn-glycerol 3-phosphate [cytosol] → ADP [cytosol] + H+ [cytosol] + 1,2-ditetradecanoyl-sn-glycerol 3-phosphate [extracellular space] + Phosphate [cytosol]. Phosphatidate transport via ABC system (n-C14:0, periplasm), encoded by BEWA_021950-t26_1-p1 or BEWA_032030-t26_1-p1 or BEWA_035250-t26_1-p1.
- ATP [cytosol] + Butanesulfonate [extracellular space] + H2O [cytosol] → ADP [cytosol] + Butanesulfonate [cytosol] + H+ [cytosol] + Phosphate [cytosol]. Butanesulfonate transport via ABC system (periplasm), encoded by BEWA_024590-t26_1-p1 or BEWA_041450-t26_1-p1.
- ATP [cytosol] + Enterochelin [cytosol] + H2O [cytosol] → ADP [cytosol] + Enterochelin [extracellular space] + H+ [cytosol] + Phosphate [cytosol]. Enterochelin transport2 via ABC system periplasm, encoded by BEWA_048890-t26_1-p1.
- ATP [cytosol] + H2O [cytosol] + 1,2-dihexadecanoyl-sn-glycerol 3-phosphate [cytosol] → ADP [cytosol] + H+ [cytosol] + 1,2-dihexadecanoyl-sn-glycerol 3-phosphate [extracellular space] + Phosphate [cytosol]. Phosphatidate transport via ABC system (n-C16:0, periplasm), encoded by BEWA_021950-t26_1-p1 or BEWA_032030-t26_1-p1 or BEWA_035250-t26_1-p1.
- ATP [cytosol] + H2O [cytosol] + Phosphatidylethanolamine (ditetradecanoyl, n-C14:0) [cytosol] → ADP [cytosol] + H+ [cytosol] + Phosphatidylethanolamine (ditetradecanoyl, n-C14:0) [extracellular space] + Phosphate [cytosol]. Phosphatidylethanolamine transport via ABC system (n-C14:0, periplasm), encoded by BEWA_021950-t26_1-p1 or BEWA_032030-t26_1-p1 or BEWA_035250-t26_1-p1.
- ATP [cytosol] + H2O [cytosol] + Phosphatidylglycerol (dihexadecanoyl, n-C16:0) [cytosol] → ADP [cytosol] + H+ [cytosol] + Phosphatidylglycerol (dihexadecanoyl, n-C16:0) [extracellular space] + Phosphate [cytosol]. Phosphatidylglycerol transport via ABC system (n-C16:0, periplasm), encoded by BEWA_021950-t26_1-p1 or BEWA_032030-t26_1-p1 or BEWA_035250-t26_1-p1.
- ATP [cytosol] + H2O [cytosol] + Phosphatidylglycerophosphate (didodecanoyl, n-C12:0) [cytosol] → ADP [cytosol] + H+ [cytosol] + Phosphatidylglycerophosphate (didodecanoyl, n-C12:0) [extracellular space] + Phosphate [cytosol]. Phosphatidylglycerophosphate transport via ABC system (n-C12:0, periplasm), encoded by BEWA_021950-t26_1-p1 or BEWA_032030-t26_1-p1 or BEWA_035250-t26_1-p1.
- ATP [cytosol] + H2O [cytosol] + Phosphatidylglycerophosphate (ditetradec-7-enoyl, n-C14:1) [cytosol] → ADP [cytosol] + H+ [cytosol] + Phosphatidylglycerophosphate (ditetradec-7-enoyl, n-C14:1) [extracellular space] + Phosphate [cytosol]. Phosphatidylglycerophosphate transport via ABC system (n-C14:1, periplasm), encoded by BEWA_021950-t26_1-p1 or BEWA_032030-t26_1-p1 or BEWA_035250-t26_1-p1.
- ATP [cytosol] + H2O [cytosol] + Sulfoacetate [extracellular space] → ADP [cytosol] + H+ [cytosol] + Phosphate [cytosol] + Sulfoacetate [cytosol]. Sulfoacetate transport via ABC system (periplasm), encoded by BEWA_041450-t26_1-p1.
- ATP [cytosol] + H2O [cytosol] + 1,2-dihexadec-9-enoyl-sn-glycerol 3-phosphate [cytosol] → ADP [cytosol] + H+ [cytosol] + 1,2-dihexadec-9-enoyl-sn-glycerol 3-phosphate [extracellular space] + Phosphate [cytosol]. Phosphatidate transport via ABC system (n-C16:1, periplasm), encoded by BEWA_021950-t26_1-p1 or BEWA_032030-t26_1-p1 or BEWA_035250-t26_1-p1.
- ATP [cytosol] + H2O [cytosol] + 1,2-didodecanoyl-sn-glycerol 3-phosphate [cytosol] → ADP [cytosol] + H+ [cytosol] + 1,2-didodecanoyl-sn-glycerol 3-phosphate [extracellular space] + Phosphate [cytosol]. Phosphatidate transport via ABC system (n-C12:0, periplasm), encoded by BEWA_021950-t26_1-p1 or BEWA_032030-t26_1-p1 or BEWA_035250-t26_1-p1.
- ATP [cytosol] + H2O [cytosol] + 1,2-dioctadecanoyl-sn-glycerol 3-phosphate [cytosol] → ADP [cytosol] + H+ [cytosol] + 1,2-dioctadecanoyl-sn-glycerol 3-phosphate [extracellular space] + Phosphate [cytosol]. Phosphatidate transport via ABC system (n-C18:0, periplasm), encoded by BEWA_021950-t26_1-p1 or BEWA_032030-t26_1-p1 or BEWA_035250-t26_1-p1.
- ATP [cytosol] + H2O [cytosol] + 1,2-dioctadec-11-enoyl-sn-glycerol 3-phosphate [cytosol] → ADP [cytosol] + H+ [cytosol] + 1,2-dioctadec-11-enoyl-sn-glycerol 3-phosphate [extracellular space] + Phosphate [cytosol]. Phosphatidate transport via ABC system (n-C18:1, periplasm), encoded by BEWA_021950-t26_1-p1 or BEWA_032030-t26_1-p1 or BEWA_035250-t26_1-p1.
- ATP [cytosol] + H2O [cytosol] + Phosphatidylethanolamine (ditetradec-7-enoyl, n-C14:1) [cytosol] → ADP [cytosol] + H+ [cytosol] + Phosphatidylethanolamine (ditetradec-7-enoyl, n-C14:1) [extracellular space] + Phosphate [cytosol]. Phosphatidylethanolamine transport via ABC system (n-C14:1, periplasm), encoded by BEWA_021950-t26_1-p1 or BEWA_032030-t26_1-p1 or BEWA_035250-t26_1-p1.
- ATP [cytosol] + H2O [cytosol] + Phosphatidylglycerol (dihexadec-9-enoyl, n-C16:1) [cytosol] → ADP [cytosol] + H+ [cytosol] + Phosphatidylglycerol (dihexadec-9-enoyl, n-C16:1) [extracellular space] + Phosphate [cytosol]. Phosphatidylglycerol transport via ABC system (n-C16:1, periplasm), encoded by BEWA_021950-t26_1-p1 or BEWA_032030-t26_1-p1 or BEWA_035250-t26_1-p1.
- ATP [cytosol] + H2O [cytosol] + Phosphatidylethanolamine (didodecanoyl, n-C12:0) [cytosol] → ADP [cytosol] + H+ [cytosol] + Phosphatidylethanolamine (didodecanoyl, n-C12:0) [extracellular space] + Phosphate [cytosol]. Phosphatidylethanolamine transport via ABC system (n-C12:0, periplasm), encoded by BEWA_021950-t26_1-p1 or BEWA_032030-t26_1-p1 or BEWA_035250-t26_1-p1.
- ATP [cytosol] + H2O [cytosol] + Phosphatidylglycerophosphate (dihexadecanoyl, n-C16:0) [cytosol] → ADP [cytosol] + H+ [cytosol] + Phosphatidylglycerophosphate (dihexadecanoyl, n-C16:0) [extracellular space] + Phosphate [cytosol]. Phosphatidylglycerophosphate transport via ABC system (n-C16:0, periplasm), encoded by BEWA_021950-t26_1-p1 or BEWA_032030-t26_1-p1 or BEWA_035250-t26_1-p1.
- ATP [cytosol] + H2O [cytosol] + Phosphatidylethanolamine (dioctadecanoyl, n-C18:0) [cytosol] → ADP [cytosol] + H+ [cytosol] + Phosphatidylethanolamine (dioctadecanoyl, n-C18:0) [extracellular space] + Phosphate [cytosol]. Phosphatidylethanolamine transport via ABC system (n-C18:0, periplasm), encoded by BEWA_021950-t26_1-p1 or BEWA_032030-t26_1-p1 or BEWA_035250-t26_1-p1.
- ATP [cytosol] + H2O [cytosol] + Phosphatidylglycerophosphate (dioctadec-11-enoyl, n-C18:1) [cytosol] → ADP [cytosol] + H+ [cytosol] + Phosphatidylglycerophosphate (dioctadec-11-enoyl, n-C18:1) [extracellular space] + Phosphate [cytosol]. Phosphatidylglycerophosphate transport via ABC system (n-C18:1, periplasm), encoded by BEWA_021950-t26_1-p1 or BEWA_032030-t26_1-p1 or BEWA_035250-t26_1-p1.
- ATP [cytosol] + H2O [cytosol] + Phosphatidylethanolamine (dioctadec-11-enoyl, n-C18:1) [cytosol] → ADP [cytosol] + H+ [cytosol] + Phosphatidylethanolamine (dioctadec-11-enoyl, n-C18:1) [extracellular space] + Phosphate [cytosol]. Phosphatidylethanolamine transport via ABC system (n-C18:1, periplasm), encoded by BEWA_021950-t26_1-p1 or BEWA_032030-t26_1-p1 or BEWA_035250-t26_1-p1.
- protein [cytosol] → protein [extracellular]. Protein_t, no gene assigned.
- ATP [cytosol] + Copper [cytosol] + H2O [cytosol] → ADP [cytosol] + Copper [extracellular space] + H+ [cytosol] + Phosphate [cytosol]. Copper export via ATPase (EC 3.6.3.4), encoded by BEWA_040990-t26_1-p1.
- ATP [cytosol] + Copper [extracellular space] + H2O [cytosol] → ADP [cytosol] + Copper [cytosol] + H+ [cytosol] + Phosphate [cytosol]. Copper transport via ABC system (EC 3.6.3.4), no gene assigned.
- Formate [extracellular space] + H+ [extracellular space] → Formate [cytosol] + H+ [cytosol]. Formate transport in via proton symport, encoded by BEWA_034910-t26_1-p1.
- Formate [cytosol] + H+ [extracellular space] → Formate [extracellular space] + H+ [cytosol]. Formate transport out via proton antiport, no gene assigned.
- ATP [cytosol] + H2O [cytosol] + D-Ribose [extracellular space] → ADP [cytosol] + H+ [cytosol] + Phosphate [cytosol] + D-Ribose [cytosol]. D-ribose transport via ABC system (EC 3.6.3.17), no gene assigned.
- ATP [cytosol] + H2O [cytosol] + D-Ribose [cytosol] → ADP [cytosol] + H+ [cytosol] + Phosphate [cytosol] + D-Ribose [extracellular space]. D ribose transport out via ABC system, no gene assigned.
- 2 Ferricytochrome c [cytosol] + H+ [cytosol] + Menaquinol 8 [cytosol] → 2 Ferrocytochrome C [cytosol] + 3 H+ [extracellular space] + Menaquinone 8 [cytosol]. Menaquinone cytochrome oxidoreductase (periplasmic) 3 proton translocated / 2e-, encoded by BEWA_011660-t26_1-p1.
- 4-Hydroxy-benzyl alcohol [extracellular space] + Menaquinone 8 [cytosol] → 4-Hydroxybenzaldehyde [extracellular space] + Menaquinol 8 [cytosol]. P-cresol methylhydroxylase / 4-hydroxybenzyl alcohol dehydrogenase(membrane bound, enzyme), encoded by BEWA_011660-t26_1-p1 and BEWA_044670-t26_1-p1.

Genes: BEWA_043960-t26_1-p1, BEWA_011120-t26_1-p1, BEWA_048520-t26_1-p1, BEWA_040990-t26_1-p1, BEWA_034910-t26_1-p1, BEWA_021290-t26_1-p1, BEWA_026070-t26_1-p1, BEWA_022830-t26_1-p1, BEWA_041450-t26_1-p1, BEWA_031870-t26_1-p1, BEWA_037450-t26_1-p1, BEWA_008740-t26_1-p1, BEWA_032720-t26_1-p1, BEWA_041100-t26_1-p1, BEWA_030590-t26_1-p1, BEWA_054450-t26_1-p1, BEWA_044680-t26_1-p1, BEWA_014370-t26_1-p1, BEWA_026840-t26_1-p1, BEWA_021950-t26_1-p1, BEWA_032030-t26_1-p1, BEWA_035250-t26_1-p1, BEWA_011660-t26_1-p1, BEWA_044670-t26_1-p1, BEWA_024590-t26_1-p1, BEWA_031940-t26_1-p1, BEWA_002630-t26_1-p1, BEWA_033550-t26_1-p1, BEWA_051940-t26_1-p1, BEWA_048890-t26_1-p1